Pathway: Exopolysaccharide biosynthesis - Vibrio vulnificus MO6-24/O
KEGG pathway vvm00543
Organism: Vibrio vulnificus MO6-24/O (Prokaryotes > Bacteria > other Gammaproteobacteria > Vibrio)
Genes are placed on KEGG's reference pathway by orthology. The organism may not use every step.
Only part of this genome's gene assignments is listed here.
Class: Metabolism > Glycan biosynthesis and metabolism

Genes:
VVMO6_00225: serine acetyltransferase [K00640; EC 2.3.1.30]
VVMO6_03351: capsular polysaccharide synthesis enzyme CpsA sugar transferase [K03606; EC 2.7.8.31]
